AGORA2 Helicobacter pylori Hp P 8b: Nucleotide interconversion
Organism: Helicobacter pylori Hp P 8b
52 reactions and 29 genes.
Reactions are grouped by the subsystem they have in other AGORA2 strains.

reaction | equation | compartment | EC | gene rule | PMID
2,3-Cyclic UMP 3-nucleotidohydrolase | 2,3-cyclic UMP(1-) + H2O -> 3-UMP(2-) + H+ | cytoplasm | 3.1.4.16 | WP_001228610.1 or AYS22_RS00925 | -
2,3-Cyclic CMP 3-nucleotidohydrolase | 2,3-Cyclic CMP + H2O -> 3-cmp + H+ | cytoplasm | 3.1.4.16 | WP_001228610.1 or AYS22_RS00925 | -
2,3-Cyclic AMP 3-nucleotidohydrolase | 2,3-Cyclic AMP + H2O -> 3-AMP(2-) + H+ | cytoplasm | 3.1.4.16 | WP_001228610.1 or AYS22_RS00925 | -
2,3-Cyclic GMP 3-nucleotidohydrolase | 2,3-Cyclic GMP + H2O -> 3-GMP + H+ | cytoplasm | 3.1.4.16 | WP_001228610.1 or AYS22_RS00925 | -
Adenylate Kinase | AMP + ATP <-> 2 ADP | cytoplasm | 2.7.4.3 | 992105.3.673_17.peg | -
adenylate kinase (Inorganic triphosphate) | AMP + triphosphate(5-) <-> ADP + Diphosphate | cytoplasm | 2.7.4.3 | AYS22_RS03195 or WP_000811276.1 | -
Adentylate Kinase (GTP) | AMP + GTP <-> ADP + GDP | cytoplasm | 2.7.4.10, 2.7.4.4 | 992105.3.673_17.peg | -
Adenosine Kinase | Adenosine + ATP -> ADP + AMP + H+ | cytoplasm | 2.7.1.20, 2.7.1.74 | WP_000601318.1 or AYS22_RS04280 | -
3, 5-Bisphosphate Nucleotidase | H2O + adenosine 3,5-bismonophosphate(4-) -> AMP + phosphate | cytoplasm | 3.1.3.7, 3.1.3.97 | - | -
Cytidylate Kinase (CMP) | ATP + CMP <-> ADP + CDP | cytoplasm | 2.7.4.14, 2.7.4.25 | - | -
adenylate kinase (CTP) | AMP + CTP <-> ADP + CDP | cytoplasm | - | 992105.3.673_17.peg | -
Nucleoside-Diphosphate Kinase (ATP:CDP) | ATP + CDP <-> ADP + CTP | cytoplasm | 2.7.4.6 | AYS22_RS01370 or WP_000813745.1 | -
dCTP deaminase | CTP + H2O + H+ -> Ammonium + UTP | cytoplasm | 3.5.4.13 | WP_000523080.1 or AYS22_RS05495 | -
CTP Synthase (NH3) | ATP + Ammonium + UTP -> ADP + CTP + 2 H+ + phosphate | cytoplasm | 6.3.4.2 | AYS22_RS02090 | -
Nucleoside-Diphosphate Kinase (ATP:UDP) | ATP + UDP <-> ADP + UTP | cytoplasm | 2.7.4.6 | 992105.3.298_16.peg | -
Uridine triphosphate:AMP phosphotransferase | AMP + UTP <-> ADP + UDP | cytoplasm | 2.7.4.10 | 992105.3.673_17.peg | -
Ribonucleoside-Diphosphate Reductase (CDP) | CDP + Reduced thioredoxin -> dCDP + H2O + Oxidized thioredoxin | cytoplasm | 1.17.4.1 | AYS22_RS05535 or AYS22_RS03505 | -
adenylate kinase (dCTP) | AMP + dCTP <-> ADP + dCDP | cytoplasm | - | 992105.3.673_17.peg | -
Nucleoside-Diphosphate Kinase (ATP:dCDP) | ATP + dCDP <-> ADP + dCTP | cytoplasm | 2.7.4.6 | AYS22_RS01370 or WP_000813745.1 | -
dCTP deaminase | dCTP + H2O + H+ -> dUTP + Ammonium | cytoplasm | 3.5.4.13 | AYS22_RS05495 or WP_000523080.1 | -
adenylate kinase (dUTP) | AMP + dUTP <-> ADP + dUDP | cytoplasm | - | 992105.3.673_17.peg | -
Nucleoside-Diphosphate Kinase (ATP:dUDP) | ATP + dUDP <-> ADP + dUTP | cytoplasm | 2.7.4.6 | AYS22_RS01370 or WP_000813745.1 | -
ATP:dUMP Phosphotransferase | ATP + dUMP <-> ADP + dUDP | cytoplasm | 3.2.1.18 | WP_001058030.1 or AYS22_RS01985 or WP_000289037.1 | -
Deoxyguanylate Kinase (dGMP:ATP) | ATP + dGMP <-> ADP + dGDP | cytoplasm | 2.7.4.12, 2.7.4.13, 2.7.4.8 | WP_001058030.1 or AYS22_RS01985 or WP_001058030.1 or AYS22_RS01985 | -
adenylate kinase (dGTP) | AMP + dGTP <-> ADP + dGDP | cytoplasm | - | 992105.3.673_17.peg | -
Nucleoside-Diphosphate Kinase (ATP:dGDP) | ATP + dGDP <-> ADP + dGTP | cytoplasm | 2.7.4.6 | AYS22_RS01370 or WP_000813745.1 | -
Deoxyuridine Phosphorylase | Deoxyuridine + phosphate <-> 2-Deoxy-D-ribose 1-phosphate + uracil | cytoplasm | 2.4.2.1, 2.4.2.2, 2.4.2.3, 2.4.2.4 | AYS22_RS06010 or WP_000725431.1 or WP_000187726.1 or WP_000922970.1 | -
Nucleoside-Diphosphate Kinase (ATP:GDP) | ATP + GDP <-> ADP + GTP | cytoplasm | 2.7.4.6 | AYS22_RS01370 or WP_000813745.1 | -
Nucleoside-Diphosphate Kinase (ATP:DIDP) | ATP + dIDP <-> ADP + dITP(4-) | cytoplasm | 2.7.4.6 | WP_000813745.1 | -
Nucleoside-Diphosphate Kinase (ATP:IDP) | ATP + IDP(3-) <-> ADP + ITP(3-) | cytoplasm | 2.7.4.6 | AYS22_RS01370 or WP_000813745.1 | -
ATP:nucleoside-phosphate phosphotransferase | ATP + Nucleoside phosphate <-> ADP + Nucleoside diphosphate | cytoplasm | - | WP_001058030.1 or AYS22_RS01985 | -
guanosine-3,5-bis(diphosphate) 3-diphosphatase | H2O + Guanosine 3,5-bis(diphosphate) -> GDP + Diphosphate | cytoplasm | 3.1.7.2 | AYS22_RS03990 | -
Purine-Nucleoside Phosphorylase (Adenosine) | Adenosine + phosphate <-> Adenine + alpha-D-Ribose 1-phosphate | cytoplasm | 2.4.2.1 | AYS22_RS06010 or WP_000725431.1 or WP_000187726.1 or WP_000922970.1 | -
Purine-Nucleoside Phosphorylase (Xanthosine) | phosphate + xanthosine <-> alpha-D-Ribose 1-phosphate + Xanthine | cytoplasm | 2.4.2.-, 2.4.2.1 | AYS22_RS06010 or WP_000922970.1 or WP_000187726.1 or WP_000725431.1 | -
Ribonucleoside-Diphosphate Reductase (ADP) | ADP + Reduced thioredoxin -> dADP + H2O + Oxidized thioredoxin | cytoplasm | 1.17.4.1 | AYS22_RS05535 or AYS22_RS03505 | -
adenylate kinase (dATP) | AMP + dATP <-> ADP + dADP | cytoplasm | - | 992105.3.673_17.peg | -
guanylate kinase (GMPdATP) | dATP + GMP <-> dADP + GDP | cytoplasm | 2.7.4.8 | WP_001058030.1 or AYS22_RS01985 | -
Nucleoside-Diphosphate Kinase (ATP:dADP) | ATP + dADP <-> ADP + dATP | cytoplasm | 2.7.4.6 | AYS22_RS01370 or WP_000813745.1 | -
ATP:AMP Phosphotransferase Ec:2.7.4.11 | ATP + dAMP(2-) <-> ADP + dADP | cytoplasm | 2.7.4.11 | AYS22_RS03195 or WP_000811276.1 | -
Ribonucleoside-Diphosphate Reductase (GDP) | GDP + Reduced thioredoxin -> dGDP + H2O + Oxidized thioredoxin | cytoplasm | 1.17.4.1 | AYS22_RS05535 or AYS22_RS03505 | -
Ribonucleoside-Diphosphate Reductase (UDP) | Reduced thioredoxin + UDP -> dUDP + H2O + Oxidized thioredoxin | cytoplasm | 1.17.4.1 | AYS22_RS05535 or AYS22_RS03505 | -
Sulfate Adenylyltransferase | ATP + H+ + sulfate -> 5-adenylyl sulfate(2-) + Diphosphate | cytoplasm | 2.7.7.4 | 992105.3.889_11.peg | -
Thymidylate Synthase | dUMP + 5,10-Methylenetetrahydrofolate -> 7,8-Dihydrofolate + dTMP | cytoplasm | 2.1.1.45 | - | -
DTMP Kinase | ATP + dTMP -> ADP + dTDP | cytoplasm | 2.7.4.12, 2.7.4.13, 2.7.4.9 | AYS22_RS07385 or WP_000289037.1 | -
adenylate kinase (dTTP) | AMP + dTTP <-> ADP + dTDP | cytoplasm | - | 992105.3.673_17.peg | -
Nucleoside-Diphosphate Kinase (ATP:dTDP) | ATP + dTDP <-> ADP + dTTP | cytoplasm | 2.7.4.6 | AYS22_RS01370 or WP_000813745.1 | -
UMP Kinase | ATP + UMP <-> ADP + UDP | cytoplasm | 2.7.4.14, 2.7.4.22, 2.7.4.4 | AYS22_RS03195 or WP_000811276.1 or WP_001058030.1 or AYS22_RS01985 | -
Adenylosuccinate Synthase | L-aspartate + GTP + IMP -> N6-(1,2-Dicarboxyethyl)-AMP + GDP + 2 H+ + phosphate | cytoplasm | 6.3.4.4 | 992105.3.358.peg | -
Guanylate Kinase (GMP:ATP) | ATP + GMP <-> ADP + GDP | cytoplasm | 2.7.4.8 | WP_001058030.1 or AYS22_RS01985 or AYS22_RS01985 or WP_001058030.1 | -
GMP Reductase | GMP + 2 H+ + NADPH -> IMP + NADP+ + Ammonium | cytoplasm | 1.7.1.7 | 992105.3.929.peg | -
IMP Dehydrogenase | H2O + IMP + NAD+ -> H+ + NADH + Xanthosine 5-phosphate | cytoplasm | 1.1.1.205 | 992105.3.1128_19.peg | -
GMP Synthase | ATP + L-glutamine + H2O + Xanthosine 5-phosphate -> AMP + L-glutamate + GMP + 2 H+ + Diphosphate | cytoplasm | 6.3.5.2 | 992105.3.907_17.peg | -